Halo_GEM_v1.2 (Halo-GEM): L-histidine degradation III;L-histidine degradation VI;L-histidine degradation II;L-histidine degradation I
Organism: an organism that the file does not name
3 reactions and 3 genes.

1. histidase (HISTIDINE-AMMONIA-LYASE-RXN), EC 4.3.1.3
   L-Histidine -> ammonium + urocanate  (cytosol)
   Genes: TD01GL002442
   Rhea 21233; KEGG R01168

2. urocanase (UROCANATE-HYDRATASE-RXN), EC 4.2.1.49
   H2O + urocanate -> 4-imidazolone-5-propanoate  (cytosol)
   Genes: TD01GL002441
   Rhea 13103; KEGG R02914

3. imidazolone-5-propionate hydrolase;imidazole propionase;imidazolonepropionase (IMIDAZOLONEPROPIONASE-RXN), EC 3.5.2.7
   4-imidazolone-5-propanoate + H2O -> N-formimino-L-glutamate  (cytosol)
   Genes: TD01GL002439
   Rhea 23663; KEGG R02288